One subsystem of The Consensus Genome-Scale Metabolic Model of Yeast (hongzhonglu/digital_cell_course), a genome-scale metabolic model of Saccharomyces cerevisiae S288C: 344 reactions and 27 genes (part 2 of 3).

- diglyceride (1-16:1, 2-18:1) + phosphatidylethanolamine (1-18:1, 2-18:1) ⇌ triglyceride (1-16:1, 2-18:1, 3-18:1) + 1-acylglycerophosphoethanolamine (18:1) in the endoplasmic reticulum membrane. PE (1-18:1, 2-18:1) diacylglycerol (1-16:1, 2-18:1) acyltransferase, ER membrane (EC 2.3.1.158), encoded by LRO1. PMID 22345606.
- diglyceride (1-16:1, 2-18:1) + phosphatidylcholine (1-16:0, 2-18:1) ⇌ triglyceride (1-16:1, 2-18:1, 3-18:1) + 1-acylglycerophosphocholine (16:0) in the endoplasmic reticulum membrane. PC (1-16:0, 2-18:1) diacylglycerol (1-16:1, 2-18:1) acyltransferase, ER membrane (EC 2.3.1.158), encoded by LRO1. PMID 22345606.
- diglyceride (1-16:1, 2-18:1) + phosphatidylcholine (1-16:1, 2-18:1) ⇌ triglyceride (1-16:1, 2-18:1, 3-18:1) + 1-acylglycerophosphocholine (16:1) in the endoplasmic reticulum membrane. PC (1-16:1, 2-18:1) diacylglycerol (1-16:1, 2-18:1) acyltransferase, ER membrane (EC 2.3.1.158), encoded by LRO1. PMID 22345606.
- diglyceride (1-16:1, 2-18:1) + phosphatidylcholine (1-18:0, 2-18:1) ⇌ triglyceride (1-16:1, 2-18:1, 3-18:1) + 1-acylglycerophosphocholine (18:0) in the endoplasmic reticulum membrane. PC (1-18:0, 2-18:1) diacylglycerol (1-16:1, 2-18:1) acyltransferase, ER membrane (EC 2.3.1.158), encoded by LRO1. PMID 22345606.
- diglyceride (1-18:0, 2-18:1) + phosphatidylcholine (1-18:0, 2-16:1) ⇌ triglyceride (1-18:0, 2-18:1, 3-16:1) + 1-acylglycerophosphocholine (18:0) in the endoplasmic reticulum membrane. PC (1-18:0, 2-16:1) diacylglycerol (1-18:0, 2-18:1) acyltransferase, ER membrane (EC 2.3.1.158), encoded by LRO1. PMID 22345606.
- diglyceride (1-18:0, 2-18:1) + phosphatidylethanolamine (1-16:0, 2-16:1) ⇌ triglyceride (1-18:0, 2-18:1, 3-16:1) + 1-acylglycerophosphoethanolamine (16:0) in the endoplasmic reticulum membrane. PE (1-16:0, 2-16:1) diacylglycerol (1-18:0, 2-18:1) acyltransferase, ER membrane (EC 2.3.1.158), encoded by LRO1. PMID 22345606.
- diglyceride (1-18:0, 2-18:1) + phosphatidylethanolamine (1-16:1, 2-16:1) ⇌ triglyceride (1-18:0, 2-18:1, 3-16:1) + 1-acylglycerophosphoethanolamine (16:1) in the endoplasmic reticulum membrane. PE (1-16:1, 2-16:1) diacylglycerol (1-18:0, 2-18:1) acyltransferase, ER membrane (EC 2.3.1.158), encoded by LRO1. PMID 22345606.
- diglyceride (1-18:0, 2-18:1) + phosphatidylethanolamine (1-18:0, 2-16:1) ⇌ triglyceride (1-18:0, 2-18:1, 3-16:1) + 1-acylglycerophosphoethanolamine (18:0) in the endoplasmic reticulum membrane. PE (1-18:0, 2-16:1) diacylglycerol (1-18:0, 2-18:1) acyltransferase, ER membrane (EC 2.3.1.158), encoded by LRO1. PMID 22345606.
- diglyceride (1-18:0, 2-18:1) + phosphatidylethanolamine (1-18:1, 2-16:1) ⇌ triglyceride (1-18:0, 2-18:1, 3-16:1) + 1-acylglycerophosphoethanolamine (18:1) in the endoplasmic reticulum membrane. PE (1-18:1, 2-16:1) diacylglycerol (1-18:0, 2-18:1) acyltransferase, ER membrane (EC 2.3.1.158), encoded by LRO1. PMID 22345606.
- diglyceride (1-18:0, 2-18:1) + phosphatidylcholine (1-16:0, 2-16:1) ⇌ triglyceride (1-18:0, 2-18:1, 3-16:1) + 1-acylglycerophosphocholine (16:0) in the endoplasmic reticulum membrane. PC (1-16:0, 2-16:1) diacylglycerol (1-18:0, 2-18:1) acyltransferase, ER membrane (EC 2.3.1.158), encoded by LRO1. PMID 22345606.
- diglyceride (1-18:0, 2-18:1) + phosphatidylcholine (1-16:1, 2-16:1) ⇌ triglyceride (1-18:0, 2-18:1, 3-16:1) + 1-acylglycerophosphocholine (16:1) in the endoplasmic reticulum membrane. PC (1-16:1, 2-16:1) diacylglycerol (1-18:0, 2-18:1) acyltransferase, ER membrane (EC 2.3.1.158), encoded by LRO1. PMID 22345606.
- diglyceride (1-18:0, 2-18:1) + phosphatidylcholine (1-18:1, 2-16:1) ⇌ triglyceride (1-18:0, 2-18:1, 3-16:1) + 1-acylglycerophosphocholine (18:1) in the endoplasmic reticulum membrane. PC (1-18:1, 2-16:1) diacylglycerol (1-18:0, 2-18:1) acyltransferase, ER membrane (EC 2.3.1.158), encoded by LRO1. PMID 22345606.
- diglyceride (1-18:0, 2-18:1) + phosphatidylcholine (1-18:1, 2-18:1) ⇌ triglyceride (1-18:0, 2-18:1, 3-18:1) + 1-acylglycerophosphocholine (18:1) in the endoplasmic reticulum membrane. PC (1-18:1, 2-18:1) diacylglycerol (1-18:0, 2-18:1) acyltransferase, ER membrane (EC 2.3.1.158), encoded by LRO1. PMID 22345606.
- diglyceride (1-18:0, 2-18:1) + phosphatidylethanolamine (1-16:0, 2-18:1) ⇌ triglyceride (1-18:0, 2-18:1, 3-18:1) + 1-acylglycerophosphoethanolamine (16:0) in the endoplasmic reticulum membrane. PE (1-16:0, 2-18:1) diacylglycerol (1-18:0, 2-18:1) acyltransferase, ER membrane (EC 2.3.1.158), encoded by LRO1. PMID 22345606.
- diglyceride (1-18:0, 2-18:1) + phosphatidylethanolamine (1-16:1, 2-18:1) ⇌ triglyceride (1-18:0, 2-18:1, 3-18:1) + 1-acylglycerophosphoethanolamine (16:1) in the endoplasmic reticulum membrane. PE (1-16:1, 2-18:1) diacylglycerol (1-18:0, 2-18:1) acyltransferase, ER membrane (EC 2.3.1.158), encoded by LRO1. PMID 22345606.
- diglyceride (1-18:0, 2-18:1) + phosphatidylethanolamine (1-18:0, 2-18:1) ⇌ triglyceride (1-18:0, 2-18:1, 3-18:1) + 1-acylglycerophosphoethanolamine (18:0) in the endoplasmic reticulum membrane. PE (1-18:0, 2-18:1) diacylglycerol (1-18:0, 2-18:1) acyltransferase, ER membrane (EC 2.3.1.158), encoded by LRO1. PMID 22345606.
- diglyceride (1-18:0, 2-18:1) + phosphatidylethanolamine (1-18:1, 2-18:1) ⇌ triglyceride (1-18:0, 2-18:1, 3-18:1) + 1-acylglycerophosphoethanolamine (18:1) in the endoplasmic reticulum membrane. PE (1-18:1, 2-18:1) diacylglycerol (1-18:0, 2-18:1) acyltransferase, ER membrane (EC 2.3.1.158), encoded by LRO1. PMID 22345606.
- diglyceride (1-18:0, 2-18:1) + phosphatidylcholine (1-16:0, 2-18:1) ⇌ triglyceride (1-18:0, 2-18:1, 3-18:1) + 1-acylglycerophosphocholine (16:0) in the endoplasmic reticulum membrane. PC (1-16:0, 2-18:1) diacylglycerol (1-18:0, 2-18:1) acyltransferase, ER membrane (EC 2.3.1.158), encoded by LRO1. PMID 22345606.
- diglyceride (1-18:0, 2-18:1) + phosphatidylcholine (1-16:1, 2-18:1) ⇌ triglyceride (1-18:0, 2-18:1, 3-18:1) + 1-acylglycerophosphocholine (16:1) in the endoplasmic reticulum membrane. PC (1-16:1, 2-18:1) diacylglycerol (1-18:0, 2-18:1) acyltransferase, ER membrane (EC 2.3.1.158), encoded by LRO1. PMID 22345606.
- diglyceride (1-18:0, 2-18:1) + phosphatidylcholine (1-18:0, 2-18:1) ⇌ triglyceride (1-18:0, 2-18:1, 3-18:1) + 1-acylglycerophosphocholine (18:0) in the endoplasmic reticulum membrane. PC (1-18:0, 2-18:1) diacylglycerol (1-18:0, 2-18:1) acyltransferase, ER membrane (EC 2.3.1.158), encoded by LRO1. PMID 22345606.
- diglyceride (1-18:1, 2-18:1) + phosphatidylcholine (1-18:0, 2-16:1) ⇌ triglyceride (1-18:1, 2-18:1, 3-16:1) + 1-acylglycerophosphocholine (18:0) in the endoplasmic reticulum membrane. PC (1-18:0, 2-16:1) diacylglycerol (1-18:1, 2-18:1) acyltransferase, ER membrane (EC 2.3.1.158), encoded by LRO1. PMID 22345606.
- diglyceride (1-18:1, 2-18:1) + phosphatidylethanolamine (1-16:0, 2-16:1) ⇌ triglyceride (1-18:1, 2-18:1, 3-16:1) + 1-acylglycerophosphoethanolamine (16:0) in the endoplasmic reticulum membrane. PE (1-16:0, 2-16:1) diacylglycerol (1-18:1, 2-18:1) acyltransferase, ER membrane (EC 2.3.1.158), encoded by LRO1. PMID 22345606.
- diglyceride (1-18:1, 2-18:1) + phosphatidylethanolamine (1-16:1, 2-16:1) ⇌ triglyceride (1-18:1, 2-18:1, 3-16:1) + 1-acylglycerophosphoethanolamine (16:1) in the endoplasmic reticulum membrane. PE (1-16:1, 2-16:1) diacylglycerol (1-18:1, 2-18:1) acyltransferase, ER membrane (EC 2.3.1.158), encoded by LRO1. PMID 22345606.
- diglyceride (1-18:1, 2-18:1) + phosphatidylethanolamine (1-18:0, 2-16:1) ⇌ triglyceride (1-18:1, 2-18:1, 3-16:1) + 1-acylglycerophosphoethanolamine (18:0) in the endoplasmic reticulum membrane. PE (1-18:0, 2-16:1) diacylglycerol (1-18:1, 2-18:1) acyltransferase, ER membrane (EC 2.3.1.158), encoded by LRO1. PMID 22345606.
- diglyceride (1-18:1, 2-18:1) + phosphatidylethanolamine (1-18:1, 2-16:1) ⇌ triglyceride (1-18:1, 2-18:1, 3-16:1) + 1-acylglycerophosphoethanolamine (18:1) in the endoplasmic reticulum membrane. PE (1-18:1, 2-16:1) diacylglycerol (1-18:1, 2-18:1) acyltransferase, ER membrane (EC 2.3.1.158), encoded by LRO1. PMID 22345606.
- diglyceride (1-18:1, 2-18:1) + phosphatidylcholine (1-16:0, 2-16:1) ⇌ triglyceride (1-18:1, 2-18:1, 3-16:1) + 1-acylglycerophosphocholine (16:0) in the endoplasmic reticulum membrane. PC (1-16:0, 2-16:1) diacylglycerol (1-18:1, 2-18:1) acyltransferase, ER membrane (EC 2.3.1.158), encoded by LRO1. PMID 22345606.
- diglyceride (1-18:1, 2-18:1) + phosphatidylcholine (1-16:1, 2-16:1) ⇌ triglyceride (1-18:1, 2-18:1, 3-16:1) + 1-acylglycerophosphocholine (16:1) in the endoplasmic reticulum membrane. PC (1-16:1, 2-16:1) diacylglycerol (1-18:1, 2-18:1) acyltransferase, ER membrane (EC 2.3.1.158), encoded by LRO1. PMID 22345606.
- diglyceride (1-18:1, 2-18:1) + phosphatidylcholine (1-18:1, 2-16:1) ⇌ triglyceride (1-18:1, 2-18:1, 3-16:1) + 1-acylglycerophosphocholine (18:1) in the endoplasmic reticulum membrane. PC (1-18:1, 2-16:1) diacylglycerol (1-18:1, 2-18:1) acyltransferase, ER membrane (EC 2.3.1.158), encoded by LRO1. PMID 22345606.
- diglyceride (1-18:1, 2-18:1) + phosphatidylcholine (1-18:1, 2-18:1) ⇌ triglyceride (1-18:1, 2-18:1, 3-18:1) + 1-acylglycerophosphocholine (18:1) in the endoplasmic reticulum membrane. PC (1-18:1, 2-18:1) diacylglycerol (1-18:1, 2-18:1) acyltransferase, ER membrane (EC 2.3.1.158), encoded by LRO1. PMID 22345606.
- diglyceride (1-18:1, 2-18:1) + phosphatidylethanolamine (1-16:0, 2-18:1) ⇌ triglyceride (1-18:1, 2-18:1, 3-18:1) + 1-acylglycerophosphoethanolamine (16:0) in the endoplasmic reticulum membrane. PE (1-16:0, 2-18:1) diacylglycerol (1-18:1, 2-18:1) acyltransferase, ER membrane (EC 2.3.1.158), encoded by LRO1. PMID 22345606.
- diglyceride (1-18:1, 2-18:1) + phosphatidylethanolamine (1-16:1, 2-18:1) ⇌ triglyceride (1-18:1, 2-18:1, 3-18:1) + 1-acylglycerophosphoethanolamine (16:1) in the endoplasmic reticulum membrane. PE (1-16:1, 2-18:1) diacylglycerol (1-18:1, 2-18:1) acyltransferase, ER membrane (EC 2.3.1.158), encoded by LRO1. PMID 22345606.
- diglyceride (1-18:1, 2-18:1) + phosphatidylethanolamine (1-18:0, 2-18:1) ⇌ triglyceride (1-18:1, 2-18:1, 3-18:1) + 1-acylglycerophosphoethanolamine (18:0) in the endoplasmic reticulum membrane. PE (1-18:0, 2-18:1) diacylglycerol (1-18:1, 2-18:1) acyltransferase, ER membrane (EC 2.3.1.158), encoded by LRO1. PMID 22345606.
- diglyceride (1-18:1, 2-18:1) + phosphatidylethanolamine (1-18:1, 2-18:1) ⇌ triglyceride (1-18:1, 2-18:1, 3-18:1) + 1-acylglycerophosphoethanolamine (18:1) in the endoplasmic reticulum membrane. PE (1-18:1, 2-18:1) diacylglycerol (1-18:1, 2-18:1) acyltransferase, ER membrane (EC 2.3.1.158), encoded by LRO1. PMID 22345606.
- diglyceride (1-18:1, 2-18:1) + phosphatidylcholine (1-16:0, 2-18:1) ⇌ triglyceride (1-18:1, 2-18:1, 3-18:1) + 1-acylglycerophosphocholine (16:0) in the endoplasmic reticulum membrane. PC (1-16:0, 2-18:1) diacylglycerol (1-18:1, 2-18:1) acyltransferase, ER membrane (EC 2.3.1.158), encoded by LRO1. PMID 22345606.
- diglyceride (1-18:1, 2-18:1) + phosphatidylcholine (1-16:1, 2-18:1) ⇌ triglyceride (1-18:1, 2-18:1, 3-18:1) + 1-acylglycerophosphocholine (16:1) in the endoplasmic reticulum membrane. PC (1-16:1, 2-18:1) diacylglycerol (1-18:1, 2-18:1) acyltransferase, ER membrane (EC 2.3.1.158), encoded by LRO1. PMID 22345606.
- diglyceride (1-18:1, 2-18:1) + phosphatidylcholine (1-18:0, 2-18:1) ⇌ triglyceride (1-18:1, 2-18:1, 3-18:1) + 1-acylglycerophosphocholine (18:0) in the endoplasmic reticulum membrane. PC (1-18:0, 2-18:1) diacylglycerol (1-18:1, 2-18:1) acyltransferase, ER membrane (EC 2.3.1.158), encoded by LRO1. PMID 22345606.
- stearoyl-CoA + diglyceride (1-16:1, 2-16:1) → CoA + triglyceride (1-16:1, 2-16:1, 3-18:0) in the endoplasmic reticulum membrane. diacylglycerol acyltransferase (1-16:1, 2-16:1, 3-18:0), ER membrane (EC 2.3.1.20, 2.3.1.22, 2.3.1.26), encoded by ARE1 or ARE2 or DGA1. PMID 22345606.
- oleoyl-CoA + diglyceride (1-16:1, 2-16:1) → CoA + triglyceride (1-16:1, 2-16:1, 3-18:1) in the endoplasmic reticulum membrane. diacylglycerol acyltransferase (1-16:1, 2-16:1, 3-18:1), ER membrane (EC 2.3.1.20, 2.3.1.22, 2.3.1.26), encoded by ARE1 or ARE2 or DGA1. PMID 22345606.
- 2 H+ + stearoyl-CoA + glycerol 3-phosphate → CoA + 1-acyl-sn-glycerol 3-phosphate (18:0) in the endoplasmic reticulum membrane. glycerol-3-phosphate acyltransferase (18:0), ER membrane (EC 2.3.1.15, 2.3.1.42), encoded by GPT2. PMID 22345606. model.S(1281,1002) curated (PR #222)
- palmitoleoyl-CoA(4-) + 1-acyl-sn-glycerol 3-phosphate (18:0) → CoA + phosphatidate (1-18:0, 2-16:1) in the endoplasmic reticulum membrane. 1-acyl-sn-glycerol-3-phosphate acyltransferase (1-18:0, 2-16:1), ER membrane (EC 2.3.1.23, 2.3.1.51), encoded by ALE1. PMID 22345606.
- 2 H+ + oleoyl-CoA + glycerol 3-phosphate → CoA + 1-acyl-sn-glycerol 3-phosphate (18:1) in the endoplasmic reticulum membrane. glycerol-3-phosphate acyltransferase (18:1), ER membrane (EC 2.3.1.15, 2.3.1.42), encoded by GPT2. PMID 22345606. model.S(1281,1003) curated (PR #222)
- 2 H+ + palmitoyl-CoA + dihydroxyacetone phosphate → CoA + acylglycerone phosphate (16:0) in the endoplasmic reticulum membrane. dihydroxyacetone phosphate acyltransferase (16:0), ER membrane (EC 2.3.1.15, 2.3.1.42), encoded by SCT1 or GPT2. PMID 22345606. model.S(1281,1004) curated (PR #222)
- 2 H+ + palmitoleoyl-CoA(4-) + dihydroxyacetone phosphate → CoA + acylglycerone phosphate (16:1) in the endoplasmic reticulum membrane. dihydroxyacetone phosphate acyltransferase (16:1), ER membrane (EC 2.3.1.15, 2.3.1.42), encoded by SCT1 or GPT2. PMID 22345606. model.S(1281,1005) curated (PR #222)
- 2 H+ + stearoyl-CoA + dihydroxyacetone phosphate → CoA + acylglycerone phosphate (18:0) in the endoplasmic reticulum membrane. dihydroxyacetone phosphate acyltransferase (18:0), ER membrane (EC 2.3.1.15, 2.3.1.42), encoded by GPT2. PMID 22345606. model.S(1281,1006) curated (PR #222)
- 2 H+ + oleoyl-CoA + dihydroxyacetone phosphate → CoA + acylglycerone phosphate (18:1) in the endoplasmic reticulum membrane. dihydroxyacetone phosphate acyltransferase (18:1), ER membrane (EC 2.3.1.15, 2.3.1.42), encoded by GPT2. PMID 22345606. model.S(1281,1007) curated (PR #222)
- glycerol 3-phosphate [lipid particle] + 2 H+ [endoplasmic reticulum membrane] + palmitoyl-CoA [lipid particle] → CoA [lipid particle] + 1-acyl-sn-glycerol 3-phosphate (16:0) [lipid particle]. glycerol-3-phosphate acyltransferase (16:0), lipid particle (EC 2.3.1.15, 2.3.1.42), encoded by GPT2. PMID 22345606. model.S(1281,1008) curated (PR #222)
- oleoyl-CoA + 1-acyl-sn-glycerol 3-phosphate (16:0) → CoA + phosphatidate (1-16:0, 2-18:1) in the lipid particle. 1-acyl-sn-glycerol-3-phosphate acyltransferase (1-16:0, 2-18:1), lipid particle (EC 2.3.1.51, 3.1.1.3), encoded by SLC1 or TGL4 or TGL5. PMID 22345606.
- glycerol 3-phosphate [lipid particle] + 2 H+ [endoplasmic reticulum membrane] + palmitoleoyl-CoA(4-) [lipid particle] → CoA [lipid particle] + 1-acyl-sn-glycerol 3-phosphate (16:1) [lipid particle]. glycerol-3-phosphate acyltransferase (16:1), lipid particle (EC 2.3.1.15, 2.3.1.42), encoded by GPT2. PMID 22345606. model.S(1281,1009) curated (PR #222)
- oleoyl-CoA + 1-acyl-sn-glycerol 3-phosphate (16:1) → CoA + phosphatidate (1-16:1, 2-18:1) in the lipid particle. 1-acyl-sn-glycerol-3-phosphate acyltransferase (1-16:1, 2-18:1), lipid particle (EC 2.3.1.51, 3.1.1.3), encoded by SLC1 or TGL4 or TGL5. PMID 22345606.
- glycerol 3-phosphate [lipid particle] + 2 H+ [endoplasmic reticulum membrane] + stearoyl-CoA [lipid particle] → CoA [lipid particle] + 1-acyl-sn-glycerol 3-phosphate (18:0) [lipid particle]. glycerol-3-phosphate acyltransferase (18:0), lipid particle (EC 2.3.1.15, 2.3.1.42), encoded by GPT2. PMID 22345606. model.S(1281,1010) curated (PR #222)
- oleoyl-CoA + 1-acyl-sn-glycerol 3-phosphate (18:0) → CoA + phosphatidate (1-18:0, 2-18:1) in the lipid particle. 1-acyl-sn-glycerol-3-phosphate acyltransferase (1-18:0, 2-18:1), lipid particle (EC 2.3.1.51, 3.1.1.3), encoded by SLC1 or TGL4 or TGL5. PMID 22345606.
- glycerol 3-phosphate [lipid particle] + 2 H+ [endoplasmic reticulum membrane] + oleoyl-CoA [lipid particle] → CoA [lipid particle] + 1-acyl-sn-glycerol 3-phosphate (18:1) [lipid particle]. glycerol-3-phosphate acyltransferase (18:1), lipid particle (EC 2.3.1.15, 2.3.1.42), encoded by GPT2. PMID 22345606. model.S(1281,1011) curated (PR #222)
- oleoyl-CoA + 1-acyl-sn-glycerol 3-phosphate (18:1) → CoA + phosphatidate (1-18:1, 2-18:1) in the lipid particle. 1-acyl-sn-glycerol-3-phosphate acyltransferase (1-18:1, 2-18:1), lipid particle (EC 2.3.1.51, 3.1.1.3), encoded by SLC1 or TGL4 or TGL5. PMID 22345606.
- dihydroxyacetone phosphate + 2 H+ + palmitoyl-CoA → CoA + acylglycerone phosphate (16:0) in the lipid particle. dihydroxyacetone phosphate acyltransferase (16:0), lipid particle (EC 2.3.1.15, 2.3.1.42), encoded by GPT2. PMID 22345606. model.S(605,1012) curated (PR #222)
- dihydroxyacetone phosphate + 2 H+ + palmitoleoyl-CoA(4-) → CoA + acylglycerone phosphate (16:1) in the lipid particle. dihydroxyacetone phosphate acyltransferase (16:1), lipid particle (EC 2.3.1.15, 2.3.1.42), encoded by GPT2. PMID 22345606. model.S(605,1013) curated (PR #222)
- dihydroxyacetone phosphate + 2 H+ + stearoyl-CoA → CoA + acylglycerone phosphate (18:0) in the lipid particle. dihydroxyacetone phosphate acyltransferase (18:0), lipid particle (EC 2.3.1.15, 2.3.1.42), encoded by GPT2. PMID 22345606. model.S(605,1014) curated (PR #222)
- dihydroxyacetone phosphate + 2 H+ + oleoyl-CoA → CoA + acylglycerone phosphate (18:1) in the lipid particle. dihydroxyacetone phosphate acyltransferase (18:1), lipid particle (EC 2.3.1.15, 2.3.1.42), encoded by GPT2. PMID 22345606. model.S(605,1015) curated (PR #222)
- palmitoyl-CoA + diglyceride (1-16:0, 2-16:1) → CoA + triglyceride (1-16:0, 2-16:1, 3-16:0) in the endoplasmic reticulum membrane. diacylglycerol acyltransferase (1-16:0, 2-16:1, 3-16:0), ER membrane (EC 2.3.1.20, 2.3.1.22, 2.3.1.26), encoded by ARE1 or ARE2 or DGA1. PMID 22345606.
- palmitoyl-CoA + diglyceride (1-16:0, 2-18:1) → CoA + triglyceride (1-16:0, 2-18:1, 3-16:0) in the endoplasmic reticulum membrane. diacylglycerol acyltransferase (1-16:0, 2-18:1, 3-16:0), ER membrane (EC 2.3.1.20, 2.3.1.22, 2.3.1.26), encoded by ARE1 or ARE2 or DGA1. PMID 22345606.
- palmitoyl-CoA + diglyceride (1-16:1, 2-18:1) → CoA + triglyceride (1-16:1, 2-18:1, 3-16:0) in the endoplasmic reticulum membrane. diacylglycerol acyltransferase (1-16:1, 2-18:1, 3-16:0), ER membrane (EC 2.3.1.20, 2.3.1.22, 2.3.1.26), encoded by ARE1 or ARE2 or DGA1. PMID 22345606.
- palmitoyl-CoA + diglyceride (1-18:0, 2-16:1) → CoA + triglyceride (1-18:0, 2-16:1, 3-16:0) in the endoplasmic reticulum membrane. diacylglycerol acyltransferase (1-18:0, 2-16:1, 3-16:0), ER membrane (EC 2.3.1.20, 2.3.1.22, 2.3.1.26), encoded by ARE1 or ARE2 or DGA1. PMID 22345606.
- palmitoyl-CoA + diglyceride (1-18:0, 2-18:1) → CoA + triglyceride (1-18:0, 2-18:1, 3-16:0) in the endoplasmic reticulum membrane. diacylglycerol acyltransferase (1-18:0, 2-18:1, 3-16:0), ER membrane (EC 2.3.1.20, 2.3.1.22, 2.3.1.26), encoded by ARE1 or ARE2 or DGA1. PMID 22345606.
- palmitoyl-CoA + diglyceride (1-18:1, 2-16:1) → CoA + triglyceride (1-18:1, 2-16:1, 3-16:0) in the endoplasmic reticulum membrane. diacylglycerol acyltransferase (1-18:1, 2-16:1, 3-16:0), ER membrane (EC 2.3.1.20, 2.3.1.22, 2.3.1.26), encoded by ARE1 or ARE2 or DGA1. PMID 22345606.
- palmitoyl-CoA + diglyceride (1-18:1, 2-18:1) → CoA + triglyceride (1-18:1, 2-18:1, 3-16:0) in the endoplasmic reticulum membrane. diacylglycerol acyltransferase (1-18:1, 2-18:1, 3-16:0), ER membrane (EC 2.3.1.20, 2.3.1.22, 2.3.1.26), encoded by ARE1 or ARE2 or DGA1. PMID 22345606.
- palmitoleoyl-CoA(4-) + diglyceride (1-16:0, 2-16:1) → CoA + triglyceride (1-16:0, 2-16:1, 3-16:1) in the endoplasmic reticulum membrane. diacylglycerol acyltransferase (1-16:0, 2-16:1, 3-16:1), ER membrane (EC 2.3.1.20, 2.3.1.22, 2.3.1.26), encoded by ARE1 or ARE2 or DGA1. PMID 22345606.
- palmitoleoyl-CoA(4-) + diglyceride (1-16:0, 2-18:1) → CoA + triglyceride (1-16:0, 2-18:1, 3-16:1) in the endoplasmic reticulum membrane. diacylglycerol acyltransferase (1-16:0, 2-18:1, 3-16:1), ER membrane (EC 2.3.1.20, 2.3.1.22, 2.3.1.26), encoded by ARE1 or ARE2 or DGA1. PMID 22345606.
- palmitoleoyl-CoA(4-) + diglyceride (1-16:1, 2-18:1) → CoA + triglyceride (1-16:1, 2-18:1, 3-16:1) in the endoplasmic reticulum membrane. diacylglycerol acyltransferase (1-16:1, 2-18:1, 3-16:1), ER membrane (EC 2.3.1.20, 2.3.1.22, 2.3.1.26), encoded by ARE1 or ARE2 or DGA1. PMID 22345606.
- palmitoleoyl-CoA(4-) + diglyceride (1-18:0, 2-16:1) → CoA + triglyceride (1-18:0, 2-16:1, 3-16:1) in the endoplasmic reticulum membrane. diacylglycerol acyltransferase (1-18:0, 2-16:1, 3-16:1), ER membrane (EC 2.3.1.20, 2.3.1.22, 2.3.1.26), encoded by ARE1 or ARE2 or DGA1. PMID 22345606.
- palmitoleoyl-CoA(4-) + diglyceride (1-18:0, 2-18:1) → CoA + triglyceride (1-18:0, 2-18:1, 3-16:1) in the endoplasmic reticulum membrane. diacylglycerol acyltransferase (1-18:0, 2-18:1, 3-16:1), ER membrane (EC 2.3.1.20, 2.3.1.22, 2.3.1.26), encoded by ARE1 or ARE2 or DGA1. PMID 22345606.
- palmitoleoyl-CoA(4-) + diglyceride (1-18:1, 2-16:1) → CoA + triglyceride (1-18:1, 2-16:1, 3-16:1) in the endoplasmic reticulum membrane. diacylglycerol acyltransferase (1-18:1, 2-16:1, 3-16:1), ER membrane (EC 2.3.1.20, 2.3.1.22, 2.3.1.26), encoded by ARE1 or ARE2 or DGA1. PMID 22345606.
- palmitoleoyl-CoA(4-) + diglyceride (1-18:1, 2-18:1) → CoA + triglyceride (1-18:1, 2-18:1, 3-16:1) in the endoplasmic reticulum membrane. diacylglycerol acyltransferase (1-18:1, 2-18:1, 3-16:1), ER membrane (EC 2.3.1.20, 2.3.1.22, 2.3.1.26), encoded by ARE1 or ARE2 or DGA1. PMID 22345606.
- stearoyl-CoA + diglyceride (1-16:0, 2-16:1) → CoA + triglyceride (1-16:0, 2-16:1, 3-18:0) in the endoplasmic reticulum membrane. diacylglycerol acyltransferase (1-16:0, 2-16:1, 3-18:0), ER membrane (EC 2.3.1.20, 2.3.1.22, 2.3.1.26), encoded by ARE1 or ARE2 or DGA1. PMID 22345606.
- stearoyl-CoA + diglyceride (1-16:0, 2-18:1) → CoA + triglyceride (1-16:0, 2-18:1, 3-18:0) in the endoplasmic reticulum membrane. diacylglycerol acyltransferase (1-16:0, 2-18:1, 3-18:0), ER membrane (EC 2.3.1.20, 2.3.1.22, 2.3.1.26), encoded by ARE1 or ARE2 or DGA1. PMID 22345606.
- stearoyl-CoA + diglyceride (1-16:1, 2-18:1) → CoA + triglyceride (1-16:1, 2-18:1, 3-18:0) in the endoplasmic reticulum membrane. diacylglycerol acyltransferase (1-16:1, 2-18:1, 3-18:0), ER membrane (EC 2.3.1.20, 2.3.1.22, 2.3.1.26), encoded by ARE1 or ARE2 or DGA1. PMID 22345606.
- stearoyl-CoA + diglyceride (1-18:0, 2-16:1) → CoA + triglyceride (1-18:0, 2-16:1, 3-18:0) in the endoplasmic reticulum membrane. diacylglycerol acyltransferase (1-18:0, 2-16:1, 3-18:0), ER membrane (EC 2.3.1.20, 2.3.1.22, 2.3.1.26), encoded by ARE1 or ARE2 or DGA1. PMID 22345606.
- stearoyl-CoA + diglyceride (1-18:0, 2-18:1) → CoA + triglyceride (1-18:0, 2-18:1, 3-18:0) in the endoplasmic reticulum membrane. diacylglycerol acyltransferase (1-18:0, 2-18:1, 3-18:0), ER membrane (EC 2.3.1.20, 2.3.1.22, 2.3.1.26), encoded by ARE1 or ARE2 or DGA1. PMID 22345606.
- stearoyl-CoA + diglyceride (1-18:1, 2-16:1) → CoA + triglyceride (1-18:1, 2-16:1, 3-18:0) in the endoplasmic reticulum membrane. diacylglycerol acyltransferase (1-18:1, 2-16:1, 3-18:0), ER membrane (EC 2.3.1.20, 2.3.1.22, 2.3.1.26), encoded by ARE1 or ARE2 or DGA1. PMID 22345606.
- stearoyl-CoA + diglyceride (1-18:1, 2-18:1) → CoA + triglyceride (1-18:1, 2-18:1, 3-18:0) in the endoplasmic reticulum membrane. diacylglycerol acyltransferase (1-18:1, 2-18:1, 3-18:0), ER membrane (EC 2.3.1.20, 2.3.1.22, 2.3.1.26), encoded by ARE1 or ARE2 or DGA1. PMID 22345606.
- oleoyl-CoA + diglyceride (1-16:0, 2-16:1) → CoA + triglyceride (1-16:0, 2-16:1, 3-18:1) in the endoplasmic reticulum membrane. diacylglycerol acyltransferase (1-16:0, 2-16:1, 3-18:1), ER membrane (EC 2.3.1.20, 2.3.1.22, 2.3.1.26), encoded by ARE1 or ARE2 or DGA1. PMID 22345606.
- oleoyl-CoA + diglyceride (1-16:0, 2-18:1) → CoA + triglyceride (1-16:0, 2-18:1, 3-18:1) in the endoplasmic reticulum membrane. diacylglycerol acyltransferase (1-16:0, 2-18:1, 3-18:1), ER membrane (EC 2.3.1.20, 2.3.1.22, 2.3.1.26), encoded by ARE1 or ARE2 or DGA1. PMID 22345606.
- oleoyl-CoA + diglyceride (1-16:1, 2-18:1) → CoA + triglyceride (1-16:1, 2-18:1, 3-18:1) in the endoplasmic reticulum membrane. diacylglycerol acyltransferase (1-16:1, 2-18:1, 3-18:1), ER membrane (EC 2.3.1.20, 2.3.1.22, 2.3.1.26), encoded by ARE1 or ARE2 or DGA1. PMID 22345606.
- oleoyl-CoA + diglyceride (1-18:0, 2-16:1) → CoA + triglyceride (1-18:0, 2-16:1, 3-18:1) in the endoplasmic reticulum membrane. diacylglycerol acyltransferase (1-18:0, 2-16:1, 3-18:1), ER membrane (EC 2.3.1.20, 2.3.1.22, 2.3.1.26), encoded by ARE1 or ARE2 or DGA1. PMID 22345606.
- oleoyl-CoA + diglyceride (1-18:0, 2-18:1) → CoA + triglyceride (1-18:0, 2-18:1, 3-18:1) in the endoplasmic reticulum membrane. diacylglycerol acyltransferase (1-18:0, 2-18:1, 3-18:1), ER membrane (EC 2.3.1.20, 2.3.1.22, 2.3.1.26), encoded by ARE1 or ARE2 or DGA1. PMID 22345606.
- oleoyl-CoA + diglyceride (1-18:1, 2-16:1) → CoA + triglyceride (1-18:1, 2-16:1, 3-18:1) in the endoplasmic reticulum membrane. diacylglycerol acyltransferase (1-18:1, 2-16:1, 3-18:1), ER membrane (EC 2.3.1.20, 2.3.1.22, 2.3.1.26), encoded by ARE1 or ARE2 or DGA1. PMID 22345606.
- oleoyl-CoA + diglyceride (1-18:1, 2-18:1) → CoA + triglyceride (1-18:1, 2-18:1, 3-18:1) in the endoplasmic reticulum membrane. diacylglycerol acyltransferase (1-18:1, 2-18:1, 3-18:1), ER membrane (EC 2.3.1.20, 2.3.1.22, 2.3.1.26), encoded by ARE1 or ARE2 or DGA1. PMID 22345606.
- H2O + 1-acyl-sn-glycerol 3-phosphate (16:0) → phosphate + 2 H+ + 1-monoglyceride (16:0) in the vacuolar membrane. lysoPA phosphatase (16:0), vacuolar membrane (EC 3.1.3.4, 3.1.3.81), encoded by DPP1. PMID 22345606. model.S(1658,1918) curated (PR #222)
- H2O + 1-acyl-sn-glycerol 3-phosphate (16:1) → phosphate + 2 H+ + 1-monoglyceride (16:1) in the vacuolar membrane. lysoPA phosphatase (16:1), vacuolar membrane (EC 3.1.3.4, 3.1.3.81), encoded by DPP1. PMID 22345606. model.S(1658,1919) curated (PR #222)
- H2O + 1-acyl-sn-glycerol 3-phosphate (18:0) → phosphate + 2 H+ + 1-monoglyceride (18:0) in the vacuolar membrane. lysoPA phosphatase (18:0), vacuolar membrane (EC 3.1.3.4, 3.1.3.81), encoded by DPP1. PMID 22345606. model.S(1658,1920) curated (PR #222)
- H2O + 1-acyl-sn-glycerol 3-phosphate (18:1) → phosphate + 2 H+ + 1-monoglyceride (18:1) in the vacuolar membrane. lysoPA phosphatase (18:1), vacuolar membrane (EC 3.1.3.4, 3.1.3.81), encoded by DPP1. PMID 22345606. model.S(1658,1921) curated (PR #222)
- H2O + 1-acyl-sn-glycerol 3-phosphate (16:0) → phosphate + 2 H+ + 1-monoglyceride (16:0) in the Golgi membrane. lysoPA phosphatase (16:0), Golgi membrane (EC 3.1.3.-, 3.1.3.4), encoded by LPP1. PMID 22345606. model.S(1640,1922) curated (PR #222)
- H2O + 1-acyl-sn-glycerol 3-phosphate (16:1) → phosphate + 2 H+ + 1-monoglyceride (16:1) in the Golgi membrane. lysoPA phosphatase (16:1), Golgi membrane (EC 3.1.3.-, 3.1.3.4), encoded by LPP1. PMID 22345606. model.S(1640,1923) curated (PR #222)
- H2O + 1-acyl-sn-glycerol 3-phosphate (18:0) → phosphate + 2 H+ + 1-monoglyceride (18:0) in the Golgi membrane. lysoPA phosphatase (18:0), Golgi membrane (EC 3.1.3.-, 3.1.3.4), encoded by LPP1. PMID 22345606. model.S(1640,1924) curated (PR #222)
- H2O + 1-acyl-sn-glycerol 3-phosphate (18:1) → phosphate + 2 H+ + 1-monoglyceride (18:1) in the Golgi membrane. lysoPA phosphatase (18:1), Golgi membrane (EC 3.1.3.-, 3.1.3.4), encoded by LPP1. PMID 22345606. model.S(1640,1925) curated (PR #222)
- H2O + phosphatidylcholine (1-16:0, 2-16:1) → H+ + palmitoleate + 1-acylglycerophosphocholine (16:0) in the lipid particle. PC phospholipase A2 (1-16:0, 2-16:1), lipid particle (EC 3.1.1.3), encoded by TGL4. PMID 22345606.
- H2O + phosphatidylcholine (1-16:1, 2-16:1) → H+ + palmitoleate + 1-acylglycerophosphocholine (16:1) in the lipid particle. PC phospholipase A2 (1-16:1, 2-16:1), lipid particle (EC 3.1.1.3), encoded by TGL4. PMID 22345606.
- H2O + phosphatidylcholine (1-18:0, 2-16:1) → H+ + palmitoleate + 1-acylglycerophosphocholine (18:0) in the lipid particle. PC phospholipase A2 (1-18:0, 2-16:1), lipid particle (EC 3.1.1.3), encoded by TGL4. PMID 22345606.
- H2O + phosphatidylcholine (1-18:1, 2-16:1) → H+ + palmitoleate + 1-acylglycerophosphocholine (18:1) in the lipid particle. PC phospholipase A2 (1-18:1, 2-16:1), lipid particle (EC 3.1.1.3), encoded by TGL4. PMID 22345606.
- H2O + phosphatidylcholine (1-16:0, 2-18:1) → H+ + oleate + 1-acylglycerophosphocholine (16:0) in the lipid particle. PC phospholipase A2 (1-16:0, 2-18:1), lipid particle (EC 3.1.1.3), encoded by TGL4. PMID 22345606.
- H2O + phosphatidylcholine (1-16:1, 2-18:1) → H+ + oleate + 1-acylglycerophosphocholine (16:1) in the lipid particle. PC phospholipase A2 (1-16:1, 2-18:1), lipid particle (EC 3.1.1.3), encoded by TGL4. PMID 22345606.
- H2O + phosphatidylcholine (1-18:0, 2-18:1) → H+ + oleate + 1-acylglycerophosphocholine (18:0) in the lipid particle. PC phospholipase A2 (1-18:0, 2-18:1), lipid particle (EC 3.1.1.3), encoded by TGL4. PMID 22345606.
- H2O + phosphatidylcholine (1-18:1, 2-18:1) → H+ + oleate + 1-acylglycerophosphocholine (18:1) in the lipid particle. PC phospholipase A2 (1-18:1, 2-18:1), lipid particle (EC 3.1.1.3), encoded by TGL4. PMID 22345606.
- H2O + phosphatidylethanolamine (1-16:0, 2-16:1) → H+ + palmitoleate + 1-acylglycerophosphoethanolamine (16:0) in the lipid particle. PE phospholipase A2 (1-16:0, 2-16:1), lipid particle (EC 3.1.1.3), encoded by TGL4. PMID 22345606.
- oleoyl-CoA + 1-acylglycerophosphoethanolamine (16:0) → CoA + phosphatidylethanolamine (1-16:0, 2-18:1) in the lipid particle. lysoPE (1-16:0) oleoyl-CoA acyltransferase, lipid particle (EC 3.1.1.3), encoded by TGL3. PMID 20016004.
- H2O + phosphatidylethanolamine (1-16:0, 2-18:1) → H+ + oleate + 1-acylglycerophosphoethanolamine (16:0) in the lipid particle. PE phospholipase A2 (1-16:0, 2-18:1), lipid particle (EC 3.1.1.3), encoded by TGL4. PMID 22345606.
- H2O + phosphatidylethanolamine (1-16:1, 2-16:1) → H+ + palmitoleate + 1-acylglycerophosphoethanolamine (16:1) in the lipid particle. PE phospholipase A2 (1-16:1, 2-16:1), lipid particle (EC 3.1.1.3), encoded by TGL4. PMID 22345606.
- oleoyl-CoA + 1-acylglycerophosphoethanolamine (16:1) → CoA + phosphatidylethanolamine (1-16:1, 2-18:1) in the lipid particle. lysoPE (1-16:1) oleoyl-CoA acyltransferase, lipid particle (EC 3.1.1.3), encoded by TGL3. PMID 20016004.
- H2O + phosphatidylethanolamine (1-16:1, 2-18:1) → H+ + oleate + 1-acylglycerophosphoethanolamine (16:1) in the lipid particle. PE phospholipase A2 (1-16:1, 2-18:1), lipid particle (EC 3.1.1.3), encoded by TGL4. PMID 22345606.
- H2O + phosphatidylethanolamine (1-18:0, 2-16:1) → H+ + palmitoleate + 1-acylglycerophosphoethanolamine (18:0) in the lipid particle. PE phospholipase A2 (1-18:0, 2-16:1), lipid particle (EC 3.1.1.3), encoded by TGL4. PMID 22345606.
- oleoyl-CoA + 1-acylglycerophosphoethanolamine (18:0) → CoA + phosphatidylethanolamine (1-18:0, 2-18:1) in the lipid particle. lysoPE (1-18:0) oleoyl-CoA acyltransferase, lipid particle (EC 3.1.1.3), encoded by TGL3. PMID 20016004.
- H2O + phosphatidylethanolamine (1-18:0, 2-18:1) → H+ + oleate + 1-acylglycerophosphoethanolamine (18:0) in the lipid particle. PE phospholipase A2 (1-18:0, 2-18:1), lipid particle (EC 3.1.1.3), encoded by TGL4. PMID 22345606.
- H2O + phosphatidylethanolamine (1-18:1, 2-16:1) → H+ + palmitoleate + 1-acylglycerophosphoethanolamine (18:1) in the lipid particle. PE phospholipase A2 (1-18:1, 2-16:1), lipid particle (EC 3.1.1.3), encoded by TGL4. PMID 22345606.
- oleoyl-CoA + 1-acylglycerophosphoethanolamine (18:1) → CoA + phosphatidylethanolamine (1-18:1, 2-18:1) in the lipid particle. lysoPE (1-18:1) oleoyl-CoA acyltransferase, lipid particle (EC 3.1.1.3), encoded by TGL3. PMID 20016004.

Subsystem: Glycerolipid metabolism